Riboflavin metabolism in Clostridium botulinum CDC_1436
Subsystem of 1408283.5 (emmamglass/PATHGENN), a genome-scale metabolic model of Clostridium botulinum CDC_1436. It holds 10 reactions and 12 genes.
The model file names no subsystems; reactions are grouped by the subsystem or pathway that their identifiers have in BiGG, VMH, KEGG or MetaCyc, so a group may be only a fragment of its pathway.
Gene identifiers with a prefix, such as erm:EYR00_04730, appear to be sequence matches in KEGG and can belong to other species.

- 5-Amino-6--5-phosphoribitylaminouracil + H2O -> 4--1-D-Ribitylamino-5-aminouracil + Phosphate in the cytosol. 5-amino-6-(5-phosphoribitylamino)uracil phosphatase (EC 3.1.3.-, 3.1.3.104), encoded by erm:EYR00_04730 or plv:ERIC2_c29870 or spet:CEP67_06925 or ntm:BTDUT50_04865 or bpus:UP12_16845.
- 3-4-dihydroxy-2-butanone4-phosphate + 4--1-D-Ribitylamino-5-aminouracil -> 2 H2O + Phosphate + H+ + 6-7-Dimethyl-8--1-D-ribityllumazine in the cytosol. 5-amino-6-(D-ribitylamino)uracil butanedionetransferase (EC 2.5.1.78), encoded by cbi:CLJ_B3117.
- 2 6-7-Dimethyl-8--1-D-ribityllumazine + H+ -> Riboflavin + 4--1-D-Ribitylamino-5-aminouracil in the cytosol. 6,7-Dimethyl-8-(1-D-ribityl)lumazine:6,7-dimethyl-8-(1-D-ribityl) (EC 2.5.1.9), encoded by cbi:CLJ_B3119.
- Riboflavin + ATP <-> ADP + FMN in the cytosol. ATP:riboflavin 5'-phosphotransferase (EC 2.7.1.26), encoded by sbr:SY1_23010 or cbi:CLJ_B2639 or clo:HMPREF0868_0253.
- ATP + FMN -> FAD + PPi in the cytosol. ATP:FMN adenylyltransferase (EC 2.7.7.2), encoded by sbr:SY1_23010 or cbi:CLJ_B2639 or clo:HMPREF0868_0253.
- H2O + FMN -> Phosphate + H+ + Riboflavin in the cytosol. Fmn Hydrolase (EC 3.1.3.-, 3.1.3.102, 3.1.3.2), encoded by erm:EYR00_04730 or spet:CEP67_06925.
- D-Ribulose5-phosphate -> Formate + H+ + 3-4-dihydroxy-2-butanone4-phosphate in the cytosol. 3,4-Dihydroxy-2-butanone 4-phosphate synthase (EC 4.1.99.12), encoded by cbi:CLJ_B3118.
- 3 H2O + GTP -> 2,5-Diamino-6-(5'-phosphoribosylamino)-4-pyrimidineone + PPi + Formate + 3 H+ in the cytosol. GTP 7,8-8,9-dihydrolase (diphosphate-forming) (EC 3.5.4.25), encoded by cbi:CLJ_B3118.
- H2O + H+ + 2,5-Diamino-6-(5'-phosphoribosylamino)-4-pyrimidineone -> 5-Amino-6--5-phosphoribosylaminouracil + NH3 in the cytosol. 2,5-Diamino-6-hydroxy-4-(5-phosphoribosylamino)-pyrimidine 2-aminohydrolase (EC 3.5.4.26), encoded by cbi:CLJ_B3120.
- NADP + 5-Amino-6--5-phosphoribitylaminouracil <-> NADPH + H+ + 5-Amino-6--5-phosphoribosylaminouracil in the cytosol. 5-Amino-6-(5-Phosphoribitylamino)Uracil:Nadp+ 1'-Oxidoreductase (EC 1.1.1.193), encoded by cbi:CLJ_B3120.

Genes: sbr:SY1_23010, cbi:CLJ_B2639, clo:HMPREF0868_0253, erm:EYR00_04730, plv:ERIC2_c29870, spet:CEP67_06925, ntm:BTDUT50_04865, bpus:UP12_16845, cbi:CLJ_B3119, cbi:CLJ_B3117, cbi:CLJ_B3118, cbi:CLJ_B3120